Cell Wall/Membrane/Envelope Metabolism in an organism or community that the file does not name
Subsystem of GCF_009874095.1 (pascalaldo/bigg_models_data), a genome-scale metabolic model of an organism or community that the file does not name. It holds 3 reactions and 3 genes.
The model file names no subsystems; reactions are grouped by the subsystem or pathway that their identifiers have in BiGG, VMH, KEGG or MetaCyc, so a group may be only a fragment of its pathway.

1. Myo-inositol 1-phosphatase
   H2O + 1D-myo-Inositol 1-phosphate => Myo-Inositol + Phosphate  (cytosol)
   Genes: CLOINNGCF_009874095_10810

2. UDP-N-acetylglucosamine diphosphorylase
   N-Acetyl-D-glucosamine 1-phosphate + UTP + H+ => Diphosphate + UDP-N-acetyl-D-glucosamine  (cytosol)
   Genes: CLOINNGCF_009874095_10285

3. UDP-N-acetylglucosamine 1-carboxyvinyltransferase
   Phosphoenolpyruvate + UDP-N-acetyl-D-glucosamine => Phosphate + UDP-N-acetyl-3-O-(1-carboxyvinyl)-D-glucosamine  (cytosol)
   Genes: CLOINNGCF_009874095_17650

Genes: CLOINNGCF_009874095_10810, CLOINNGCF_009874095_17650, CLOINNGCF_009874095_10285